panAcinetobacter_haemolyticus (opencobra/cobratoolbox): Glutathione metabolism
Organism: an organism or community that the file does not name
5 reactions and 10 genes.

1. Alanyl Aminopeptidase (Cys-Gly), EC 3.4.11.1, 3.4.11.2, 3.4.11.23
   L-cysteinylglycine + H2O → L-cysteine + Glycine  (cytosol)
   Genes: (g.31235.CDS.1844 or g.31235.CDS.2400) or g.31235.CDS.539 or g.31235.CDS.1459 or g.31235.CDS.1927

2. Gamma-Glutamylcysteine Synthetase, EC 6.3.2.2
   ATP + L-cysteine + L-glutamate → ADP + gamma-L-Glutamyl-L-cysteine + H+ + phosphate  (cytosol)
   Genes: g.31235.CDS.771

3. Glutathione Synthetase, EC 6.3.2.3
   ATP + gamma-L-Glutamyl-L-cysteine + Glycine → ADP + Reduced glutathione + H+ + phosphate  (cytosol)
   Genes: g.31235.CDS.769

4. Glutathione Peroxidase
   2 Reduced glutathione + Hydrogen peroxide → Oxidized glutathione + 2 H2O  (cytosol)
   Genes: (g.31235.CDS.1093 or g.31235.CDS.3363) or (g.31235.CDS.3363 or g.31235.CDS.1093)

5. glutathione disulfide reductase
   2 Reduced glutathione + NADP+ ⇌ Oxidized glutathione + H+ + NADPH  (cytosol)
   Genes: g.31235.CDS.2051